Glycine and Serine Metabolism in Bacillus subtilis subsp. subtilis str. 168
Subsystem of ul2_transposed_filled_constrained (YahyaFarooqi/AntiGEM), a genome-scale metabolic model of Bacillus subtilis subsp. subtilis str. 168. It holds 4 reactions and 4 genes.
The model file names no subsystems; reactions are grouped by the subsystem or pathway that their identifiers have in BiGG, VMH, KEGG or MetaCyc, so a group may be only a fragment of its pathway.

1. Phosphoglycerate dehydrogenase (PGCD), EC 1.1.1.95
   3-Phospho-D-glycerate + NAD+ => 3-Phosphohydroxypyruvate + H+ + NADH  (cytosol)
   Genes: serA [BSU23070]

2. Phosphoserine transaminase (PSERT), EC 2.6.1.52
   3-Phosphohydroxypyruvate + L-Glutamate => 2-Oxoglutarate + O-Phospho-L-serine  (cytosol)
   Genes: serC [BSU10020]

3. Phosphoserine phosphatase (L-serine) (PSP_L), EC 3.1.3.3
   H2O + O-Phospho-L-serine => Phosphate + L-Serine  (cytosol)
   Genes: rsbX [BSU04740]

4. Glycine hydroxymethyltransferase, reversible (GHMT2r), EC 2.1.2.1
   L-Serine + 5,6,7,8-Tetrahydrofolate => Glycine + H2O + 5,10-Methylenetetrahydrofolate  (cytosol)
   Genes: glyA [BSU36900]

Genes: glyA, serC, rsbX, serA